One subsystem of tl1_transposed_filled_constrained (YahyaFarooqi/AntiGEM), a genome-scale metabolic model of Bacillus subtilis subsp. subtilis str. 168: 7 reactions and 6 genes.
The model file names no subsystems; reactions are grouped by the subsystem or pathway that their identifiers have in BiGG, VMH, KEGG or MetaCyc, so a group may be only a fragment of its pathway.

1. Cytosine 5 methyltransferase, EC 2.1.1.37
   5-Methylcytosine + S-Adenosyl-L-homocysteine + H+ -> S-Adenosyl-L-methionine + Cytosine  (cytosol)
   Genes: mtbP

2. Homoserine O-succinyltransferase, EC 2.3.1.46
   L-Homoserine + Succinyl-CoA -> CoA + O-Succinyl-L-homoserine  (cytosol)
   Genes: metAA

3. O succinylhomoserine lyase  H2S, EC 2.5.1.48, 2.5.1.-
   Hydrogen sulfide + O-Succinyl-L-homoserine -> L-Homocysteine + Succinate  (cytosol)
   Genes: metI

4. Cystathionine beta synthase, EC 4.2.1.22
   L-Homocysteine + L-Serine -> L-Cystathionine + H2O  (cytosol)
   Genes: mccA

5. Cystathionine g lyase, EC 4.4.1.1
   L-Cystathionine + H2O -> 2-Oxobutanoate + L-Cysteine + Ammonium  (cytosol)
   Genes: mccB

6. Methionine synthase, EC 2.1.1.13
   5-Methyltetrahydrofolate + L-Homocysteine -> H+ + L-Methionine + 5,6,7,8-Tetrahydrofolate  (cytosol)
   Genes: metE

7. O succinylhomoserine lyase  elimination   reversible, EC 4.2.99.9, 2.5.1.48
   H2O + O-Succinyl-L-homoserine -> 2-Oxobutanoate + H+ + Ammonium + Succinate  (cytosol)
   Genes: metI

Genes: mccB, mccA, mtbP, metAA, metE, metI

Subsystem: Methionine Metabolism